47886.11 (emmamglass/ProbioticsAndWomensHealth): Chlorocyclohexane and chlorobenzene degradation
Organism: Pseudomonas luteola
10 reactions and 7 genes.
The model file names no subsystems; reactions are grouped by the subsystem or pathway that their identifiers have in BiGG, VMH, KEGG or MetaCyc, so a group may be only a fragment of its pathway.
Identifiers like plul:FOB45_10815 are KEGG genes, often of other species, which seem to stand in for this genome's matching genes.

1. Chloroacetic acid halidohydrolase, EC 3.8.1.2, 3.8.1.3
   Chloroacetic acid + H2O <-> H+ + Cl- + Glycolate  (cytosol)
   Genes: plul:FOB45_10815 or plul:FOB45_11720 or pva:Pvag_pPag30364 or plul:FOB45_24525

2. LINB2-RXN, EC 3.8.1.5
   2,4,5-Trichloro-2,5-cyclohexadiene-1-ol + H2O <-> 2,5-Dichloro-2,5-cyclohexadiene-1,4-diol + H+ + Cl-  (cytosol)
   Genes: dia:Dtpsy_1592

3. 1,3,4,6-Tetrachloro-1,4-cyclohexadiene chlorohydrolase, EC 3.8.1.5
   1,3,4,6-Tetrachloro-1,4-cyclohexadiene + H2O <-> H+ + Cl- + 2,4,5-Trichloro-2,5-cyclohexadiene-1-ol  (cytosol)
   Genes: dia:Dtpsy_1592

4. beta-hexachlorocyclohexane halidohydrolase, EC 3.8.1.5
   beta-BHC + H2O <-> beta-2,3,4,5,6-Pentachlorocyclohexanol + H+ + Cl-  (cytosol)
   Genes: dia:Dtpsy_1592

5. beta-2,3,4,5,6-Pentachlorocyclohexanol halidohydrolase, EC 3.8.1.5
   H2O + beta-2,3,4,5,6-Pentachlorocyclohexanol <-> beta-2,3,5,6-Tetrachloro-1,4-cyclohexanediol + H+ + Cl-  (cytosol)
   Genes: dia:Dtpsy_1592

6. 4-carboxymethylenebut-2-en-4-olide lactonohydrolase, EC 3.1.1.45
   trans-4-Carboxymethylenebut-2-en-4-olide + H2O <-> Maleylacetate + H+  (cytosol)
   Genes: srub:C2R22_03425 or xba:C7S18_18470

7. 4-Carboxymethylenebut-2-en-4-olide lactonohydrolase, EC 3.1.1.45
   4-Carboxymethylenebut-2-en-4-olide + H2O <-> H+ + Maleylacetate  (cytosol)
   Genes: srub:C2R22_03425 or xba:C7S18_18470

8. 4-carboxymethylenebut-2-en-4-olide lactonohydrolase, EC 3.1.1.45
   2,5-Dichloro-carboxymethylenebut-2-en-4-olide + H2O -> 2,5-Dichloro-4-oxohex-2-enedioate + H+  (cytosol)
   Genes: srub:C2R22_03425 or xba:C7S18_18470

9. 2,3,5-trichlorodienelactone lactonohydrolase, EC 3.1.1.45
   2,3,5-Trichlorodienelactone + H2O -> 2,3,5-Trichloromaleylacetate + H+  (cytosol)
   Genes: srub:C2R22_03425 or xba:C7S18_18470

10. Protoanemonin lactonohydrolase, EC 3.1.1.45
   Protoanemonin + H2O <-> cis-Acetylacrylate + H+  (cytosol)
   Genes: srub:C2R22_03425 or xba:C7S18_18470

Genes: plul:FOB45_10815, plul:FOB45_11720, pva:Pvag_pPag30364, plul:FOB45_24525, srub:C2R22_03425, xba:C7S18_18470, dia:Dtpsy_1592